Cardiolipin Biosynthesis CL(20:4(5Z,8Z,11Z,14Z)/18:4(6Z,9Z,12Z,15Z)/16:1(9Z)/14:0) (SMP0244288)

Organism: Homo sapiens
Category: Metabolite Pathway / Metabolic

Description:
Cardiolipin (CL) is an important component of the inner mitochondrial membrane where it constitutes about 20% of the total lipid composition. It is essential for the optimal function of numerous enzymes that are involved in mitochondrial energy metabolism (Wikipedia). Cardiolipin biosynthesis occurs mainly in the mitochondria, but there also exists an alternative synthesis route for CDP-diacylglycerol that takes place in the endoplasmic reticulum. This second route may supplement this pathway. All membrane-localized enzymes are coloured dark green in the image. First, dihydroxyacetone phosphate (or glycerone phosphate) from glycolysis is used by the cytosolic enzyme glycerol-3-phosphate dehydrogenase [NAD(+)] to synthesize sn-glycerol 3-phosphate. Second, the mitochondrial outer membrane enzyme glycerol-3-phosphate acyltransferase esterifies an acyl-group to the sn-1 position of sn-glycerol 3-phosphate to form 1-acyl-sn-glycerol 3-phosphate (lysophosphatidic acid or LPA). Third, the enzyme 1-acyl-sn-glycerol-3-phosphate acyltransferase converts LPA into phosphatidic acid (PA or 1,2-diacyl-sn-glycerol 3-phosphate) by esterifying an acyl-group to the sn-2 position of the glycerol backbone. PA is then transferred to the inner mitochondrial membrane to continue cardiolipin synthesis. Fourth, magnesium-dependent phosphatidate cytidylyltransferase catalyzes the conversion of PA into CDP-diacylglycerol. Fifth, CDP-diacylglycerol--glycerol-3-phosphate 3-phosphatidyltransferase synthesizes phosphatidylglycerophosphate (PGP). Sixth, phosphatidylglycerophosphatase and protein-tyrosine phosphatase dephosphorylates PGP to form phosphatidylglycerol (PG). Last, cardiolipin synthase catalyzes the synthesis of cardiolipin by transferring a phosphatidyl group from a second CDP-diacylglycerol to PG. It requires a divalent metal cation cofactor.

Reactions among these elements:
1. Dihydroxyacetone phosphate + NADH => Glycerol 3-phosphate + NAD; enzyme: Glycerol-3-phosphate dehydrogenase [NAD(+)], cytoplasmic (GPD1)
2. Arachidonyl-CoA + Glycerol 3-phosphate => Coenzyme A + LysoPA(20:4(5Z,8Z,11Z,14Z)/0:0); enzyme: Glycerol-3-phosphate acyltransferase (GPAM)

Proteins:
Glycerol-3-phosphate dehydrogenase [NAD(+)], cytoplasmic (GPD1, P21695); 1-Acyl-sn-glycerol-3-phosphate acyltransferase epsilon (AGPAT5, Q9NUQ2); Phosphatidate cytidylyltransferase 2 (CDS2, O95674); CDP-diacylglycerol--glycerol-3-phosphate 3-phosphatidyltransferase, mitochondrial (PGS1, Q32NB8); Phosphatidylglycerophosphatase and protein-tyrosine phosphatase 1 (PTPMT1, Q8WUK0); Cardiolipin synthase (CRLS1, Q9UJA2); Glycerol-3-phosphate acyltransferase

Genes in the diagram:
GPAM

Metabolites:
Arachidonyl-CoA; CDP-DG(16:1(9Z)/14:0); Coenzyme A; Cytidine monophosphate; Cytidine triphosphate; Dihydroxyacetone phosphate; Glycerol 3-phosphate; Hydrogen Ion; LysoPA(20:4(5Z,8Z,11Z,14Z)/0:0); NAD; NADH; PA(20:4(5Z,8Z,11Z,14Z)/18:4(6Z,9Z,12Z,15Z)); PG(16:0/16:0); Phosphate; Pyrophosphate; Stearidonoyl-CoA; Water

References:
PMID 16678169, PMID 21173190, PMID 22409430, PMID 18238778, PMID 16460752, PMID 24549054, PMID 7772607, PMID 14702039, PMID 17974005